Transport, Peroxisomal in Saccharomyces cerevisiae S288C
Subsystem of Published model iND750, a genome-scale metabolic model of Saccharomyces cerevisiae S288C. It holds 38 reactions and 4 genes.
The model file names no subsystems; reactions are grouped by the subsystem or pathway that their identifiers have in BiGG, VMH, KEGG or MetaCyc, so a group may be only a fragment of its pathway.

- 3-(4-Hydroxyphenyl)pyruvate [cytosol] + H+ [cytosol] <-> 3-(4-Hydroxyphenyl)pyruvate [peroxisome] + H+ [peroxisome]. 3-(4-hydroxyphenyl)pyruvate peroxisomal transport via proton symport, no gene assigned.
- 4-Hydroxy-2-oxoglutarate [cytosol] <-> 4-Hydroxy-2-oxoglutarate [peroxisome]. 4-hydroxy-2-oxoglutarate peroxisomal transport via diffusion, no gene assigned.
- O-Acetylcarnitine [peroxisome] -> O-Acetylcarnitine [cytosol]. acetylcarnitine transport out of peroxisome, no gene assigned.
- Acetate [cytosol] <-> Acetate [peroxisome]. acetate transport, peroxisomal, no gene assigned.
- L-Aspartate [cytosol] + L-Glutamate [peroxisome] <-> L-Aspartate [peroxisome] + L-Glutamate [cytosol]. aspartate-glutamate peroxisomal shuttle, no gene assigned.
- AMP [peroxisome] + ATP [cytosol] + H+ [peroxisome] -> AMP [cytosol] + ATP [peroxisome] + H+ [cytosol]. AMP/ATP transporter, peroxisomal, encoded by ANT1 [YPR128C].
- ADP [peroxisome] + ATP [cytosol] + H+ [peroxisome] -> ADP [cytosol] + ATP [peroxisome] + H+ [cytosol]. ADP/ATP transporter, peroxisomal, encoded by ANT1 [YPR128C].
- CO2 [cytosol] <-> CO2 [peroxisome]. CO2 peroxisomal transport, no gene assigned.
- O-Acetylcarnitine [peroxisome] + L-Carnitine [cytosol] -> O-Acetylcarnitine [cytosol] + L-Carnitine [peroxisome]. carnitine-acetylcarnitine carrier, peroxisomal, no gene assigned.
- L-Carnitine [cytosol] -> L-Carnitine [peroxisome]. carnitine transport into peroxsiome, no gene assigned.
- L-Cystathionine [cytosol] <-> L-Cystathionine [peroxisome]. cystathione peroxisomal transport, no gene assigned.
- L-erythro-4-Hydroxyglutamate [cytosol] <-> L-erythro-4-Hydroxyglutamate [peroxisome]. L-erythro-4-hydroxyglutamate peroxisomal transport via diffusion, no gene assigned.
- Decanoate (n-C10:0) [cytosol] -> Decanoate (n-C10:0) [peroxisome]. fatty acid peroxisomal transport, no gene assigned.
- Dodecanoate (n-C12:0) [cytosol] -> Dodecanoate (n-C12:0) [peroxisome]. fatty acid peroxisomal transport, no gene assigned.
- ATP [peroxisome] + H2O [peroxisome] + Tetradecanoyl-CoA (n-C14:0CoA) [cytosol] -> ADP [peroxisome] + H+ [peroxisome] + Phosphate [peroxisome] + Tetradecanoyl-CoA (n-C14:0CoA) [peroxisome]. fatty acid peroxisomal transport via ABC system, encoded by PXA2 [YKL188C] and PXA1 [YPL147W].
- tetradecanoate (n-C14:0) [cytosol] -> tetradecanoate (n-C14:0) [peroxisome]. fatty acid peroxisomal transport, no gene assigned.
- ATP [peroxisome] + H2O [peroxisome] + Tetradecenoyl-CoA (n-C14:1CoA) [cytosol] -> ADP [peroxisome] + H+ [peroxisome] + Phosphate [peroxisome] + Tetradecenoyl-CoA (n-C14:1CoA) [peroxisome]. fatty acid peroxisomal transport via ABC system, encoded by PXA2 [YKL188C] and PXA1 [YPL147W].
- tetradecenoate (n-C14:1) [cytosol] -> tetradecenoate (n-C14:1) [peroxisome]. fatty acid peroxisomal transport, no gene assigned.
- ATP [peroxisome] + H2O [peroxisome] + Palmitoyl-CoA (n-C16:0CoA) [cytosol] -> ADP [peroxisome] + H+ [peroxisome] + Phosphate [peroxisome] + Palmitoyl-CoA (n-C16:0CoA) [peroxisome]. fatty acyl-CoA peroxisomal transport via ABC system, encoded by PXA2 [YKL188C] and PXA1 [YPL147W].
- Hexadecanoate (n-C16:0) [cytosol] -> Hexadecanoate (n-C16:0) [peroxisome]. fatty acid peroxisomal transport, no gene assigned.
- ATP [peroxisome] + H2O [peroxisome] + Hexadecenoyl-CoA (n-C16:1CoA) [cytosol] -> ADP [peroxisome] + H+ [peroxisome] + Hexadecenoyl-CoA (n-C16:1CoA) [peroxisome] + Phosphate [peroxisome]. fatty acyl-CoA peroxisomal transport via ABC system, encoded by PXA2 [YKL188C] and PXA1 [YPL147W].
- Hexadecenoate (n-C16:1) [cytosol] -> Hexadecenoate (n-C16:1) [peroxisome]. fatty acid peroxisomal transport, no gene assigned.
- ATP [peroxisome] + H2O [peroxisome] + Stearoyl-CoA (n-C18:0CoA) [cytosol] -> ADP [peroxisome] + H+ [peroxisome] + Phosphate [peroxisome] + Stearoyl-CoA (n-C18:0CoA) [peroxisome]. fatty acyl-CoA transport via ABC system, encoded by PXA2 [YKL188C] and PXA1 [YPL147W].
- ATP [peroxisome] + H2O [peroxisome] + Octadecenoyl-CoA (n-C18:1CoA) [cytosol] -> ADP [peroxisome] + H+ [peroxisome] + Octadecenoyl-CoA (n-C18:1CoA) [peroxisome] + Phosphate [peroxisome]. fatty acyl-CoA peroxisomal transport via ABC system, encoded by PXA2 [YKL188C] and PXA1 [YPL147W].
- ATP [peroxisome] + H2O [peroxisome] + Octadecynoyl-CoA (n-C18:2CoA) [cytosol] -> ADP [peroxisome] + H+ [peroxisome] + Octadecynoyl-CoA (n-C18:2CoA) [peroxisome] + Phosphate [peroxisome]. fatty acyl-CoA peroxisomal transport via ABC system, encoded by PXA2 [YKL188C] and PXA1 [YPL147W].
- tetracosanoate (n-C24:0) [cytosol] -> tetracosanoate (n-C24:0) [peroxisome]. fatty acid peroxisomal transport, encoded by FAT1 [YBR041W].
- hexacosanoate (n-C26:0) [cytosol] -> hexacosanoate (n-C26:0) [peroxisome]. fatty acid peroxisomal transport, encoded by FAT1 [YBR041W].
- octanoate (n-C8:0) [cytosol] -> octanoate (n-C8:0) [peroxisome]. fatty acid peroxisomal transport, no gene assigned.
- Glyoxylate [cytosol] <-> Glyoxylate [peroxisome]. glyoxylate transport, peroxisomal, no gene assigned.
- H2O [cytosol] <-> H2O [peroxisome]. H2O transport, peroxisomal, no gene assigned.
- H+ [cytosol] + L-Homocysteine [cytosol] <-> H+ [peroxisome] + L-Homocysteine [peroxisome]. Homocysteine peroxisomal transport via proton symport, no gene assigned.
- Ammonium [cytosol] <-> Ammonium [peroxisome]. ammonia peroxisomal transport, no gene assigned.
- H+ [cytosol] + NMN [cytosol] <-> H+ [peroxisome] + NMN [peroxisome]. NMN peroxisomal transport via proton symport, no gene assigned.
- H+ [cytosol] + Phosphate [cytosol] <-> H+ [peroxisome] + Phosphate [peroxisome]. phosphate peroxisomal transport via proton symport, no gene assigned.
- H+ [cytosol] + L-Tyrosine [cytosol] <-> H+ [peroxisome] + L-Tyrosine [peroxisome]. tyrosine peroxisomal transport via proton symport, no gene assigned.
- Citrate [peroxisome] + L-Malate [cytosol] <-> Citrate [cytosol] + L-Malate [peroxisome]. citrate/malate antiport into peroxisome, no gene assigned.
- Citrate [cytosol] + Isocitrate [peroxisome] <-> Citrate [peroxisome] + Isocitrate [cytosol]. citrate/isocitrate antiport into peroxisome, no gene assigned.
- L-Malate [peroxisome] + Oxaloacetate [cytosol] <-> L-Malate [cytosol] + Oxaloacetate [peroxisome]. malate/oxaloacetate shuttle, no gene assigned.